# Cardiolipin Biosynthesis CL(8:0/10:0/16:0/a-21:0) (SMP0304308)

Organism: Mus musculus
Category: Metabolite Pathway / Metabolic

## Description
Cardiolipin (CL) is an important component of the inner mitochondrial membrane where it constitutes about 20% of the total lipid composition. It is essential for the optimal function of numerous enzymes that are involved in mitochondrial energy metabolism (Wikipedia). Cardiolipin biosynthesis occurs mainly in the mitochondria, but there also exists an alternative synthesis route for CDP-diacylglycerol that takes place in the endoplasmic reticulum. This second route may supplement this pathway. All membrane-localized enzymes are coloured dark green in the image. First, dihydroxyacetone phosphate (or glycerone phosphate) from glycolysis is used by the cytosolic enzyme glycerol-3-phosphate dehydrogenase [NAD(+)] to synthesize sn-glycerol 3-phosphate. Second, the mitochondrial outer membrane enzyme glycerol-3-phosphate acyltransferase esterifies an acyl-group to the sn-1 position of sn-glycerol 3-phosphate to form 1-acyl-sn-glycerol 3-phosphate (lysophosphatidic acid or LPA). Third, the enzyme 1-acyl-sn-glycerol-3-phosphate acyltransferase converts LPA into phosphatidic acid (PA or 1,2-diacyl-sn-glycerol 3-phosphate) by esterifying an acyl-group to the sn-2 position of the glycerol backbone. PA is then transferred to the inner mitochondrial membrane to continue cardiolipin synthesis. Fourth, magnesium-dependent phosphatidate cytidylyltransferase catalyzes the conversion of PA into CDP-diacylglycerol. Fifth, CDP-diacylglycerol--glycerol-3-phosphate 3-phosphatidyltransferase synthesizes phosphatidylglycerophosphate (PGP). Sixth, phosphatidylglycerophosphatase and protein-tyrosine phosphatase dephosphorylates PGP to form phosphatidylglycerol (PG). Last, cardiolipin synthase catalyzes the synthesis of cardiolipin by transferring a phosphatidyl group from a second CDP-diacylglycerol to PG. It requires a divalent metal cation cofactor.

## Reactions among these elements
1. Dihydroxyacetone phosphate + NADH => Glycerol 3-phosphate + NAD; enzyme: Glycerol-3-phosphate dehydrogenase [NAD(+)], cytoplasmic (Gpd1)
2. Octanoyl-CoA + Glycerol 3-phosphate => Coenzyme A + LysoPA(8:0/0:0); enzyme: Glycerol-3-phosphate acyltransferase (Gpam)

## Proteins
Glycerol-3-phosphate dehydrogenase [NAD(+)], cytoplasmic (Gpd1, P13707); Glycerol-3-phosphate dehydrogenase [NAD(+)], cytoplasmic (Gpd1, Q5DTS5); 1-Acyl-sn-glycerol-3-phosphate acyltransferase epsilon (Agpat5, Q9D1E8); 1-acyl-sn-glycerol-3-phosphate acyltransferase epsilon (Agpat5, Q8CGN6); Phosphatidate cytidylyltransferase 2 (Cds2, Q99L43); Phosphatidate cytidylyltransferase 2 (Cds2, Q6NSU1); CDP-diacylglycerol--glycerol-3-phosphate 3-phosphatidyltransferase, mitochondrial (Pgs1, Q8BHF7); CDP-diacylglycerol--glycerol-3-phosphate 3-phosphatidyltransferase, mitochondrial (Pgs1, Q8R4R7); Phosphatidylglycerophosphatase and protein-tyrosine phosphatase 1 (Ptpmt1, Q66GT5); Phosphatidylglycerophosphatase and protein-tyrosine phosphatase 1 (Ptpmt1, Q9D622); Glycerol-3-phosphate acyltransferase; Cardiolipin synthase

## Genes in the diagram
Gpam, Crls1

## Metabolites
Coenzyme A; Cytidine monophosphate; Cytidine triphosphate; Decanoyl-CoA; Dihydroxyacetone phosphate; Glycerol 3-phosphate; Hydrogen Ion; LysoPA(8:0/0:0); NAD; NADH; Octanoyl-CoA; PA(8:0/10:0); PG(16:0/16:0); Phosphate; Pyrophosphate; Water

## References
PMID 3027100, PMID 3755721, PMID 3015943, PMID 1721057, PMID 16682971, PMID 16141072